One subsystem of AGORA 1.03 Staphylococcus lugdunensis HKU09-01, a genome-scale metabolic model of Staphylococcus lugdunensis HKU09-01: 15 reactions and 18 genes.

reaction | equation | compartment | EC | gene rule | PMID
N-Acetylneuraminate lyase | N-acetylneuraminate -> N-acetyl-D-mannosamine + pyruvate | cytosol | 4.1.3.3 | g.3016.peg.1463 or g.3016.peg.1463 | -
N-Acetyl-D-Mannosamine Kinase | N-acetyl-D-mannosamine + ATP -> N-acetyl-D-mannosamine 6-phosphate(2-) + ADP + proton | cytosol | 2.7.1.60 | g.3016.peg.1639 | -
N-acetylmannosamine 6-phosphate epimerase | N-acetyl-D-mannosamine 6-phosphate(2-) <-> N-acetyl-D-glucosamine 6-phosphate(2-) | cytosol | 5.1.3.9 | g.3016.peg.1114 | -
Phosphoacetylglucosamine Mutase | N-acetyl-D-glucosamine 6-phosphate(2-) <-> N-Acetyl-D-glucosamine 1-phosphate | cytosol | 5.4.2.3 | g.3016.peg.2328 | -
UDP-N-Acetylglucosamine Diphosphorylase | N-Acetyl-D-glucosamine 1-phosphate + proton + UTP -> Diphosphate + UDP-N-acetyl-alpha-D-glucosamine(2-) | cytosol | 2.7.7.23 | 698737.3.peg.2336 | -
UDP-N-acetylglucosamine 2-epimerase | UDP-N-acetyl-alpha-D-glucosamine(2-) <-> UDP-N-acetyl-D-mannosamine | cytosol | 5.1.3.14 | g.3016.peg.1741 or g.3016.peg.1395 | -
beta-1,4-N-acetylmannosaminyltransferase | UDP-N-acetyl-D-mannosamine + Undecaprenyl diphospho N-acetyl-glucosamine <-> N-Acetyl-beta-D-mannosaminyl-1,4-N-acetyl-D- glucosaminyldiphosphoundecaprenol + proton + UDP | cytosol | - | g.3016.peg.1406 | -
UDP-N-acetyl-D-glucosamine 2-epimerase (Hydrolysis) | Water + UDP-N-acetyl-alpha-D-glucosamine(2-) <-> N-acetyl-D-mannosamine + proton + UDP | cytosol | 3.2.1.183, 5.1.3.14, 5.1.3.7 | g.3016.peg.1395 or g.3016.peg.1741 | -
UDP-N-Acetylglucosamine 4-Epimerase | UDP-N-acetyl-alpha-D-glucosamine(2-) <-> UDP-N-acetyl-D-galactosamine(2-) | cytosol | 5.1.3.2, 5.1.3.7 | g.3016.peg.1869 or g.3016.peg.1287 | -
UDP-N-acetylglucosamine 1-carboxyvinyltransferase (EC 2.5.1.7) | Phosphoenolpyruvate + UDP-N-acetyl-alpha-D-glucosamine(2-) <-> hydrogenphosphate + UDP-N-acetyl-3-O-(1-carboxyvinyl)-D-glucosamine | cytosol | 2.5.1.7 | g.3016.peg.2325 or g.3016.peg.2406 | -
N-Acetylglucosamine-6-Phosphate Deacetylase | N-acetyl-D-glucosamine 6-phosphate(2-) + Water -> acetate + D-Glucosamine 6-phosphate | cytosol | 3.5.1.25 | g.3016.peg.1034 | -
Glucosamine-6-Phosphate Deaminase | D-Glucosamine 6-phosphate + Water -> D-Fructose 6-phosphate + Ammonium | cytosol | 3.5.99.6 | g.3016.peg.1252 | -
Glutamine-Fructose-6-Phosphate Transaminase | D-Fructose 6-phosphate + L-glutamine -> D-Glucosamine 6-phosphate + L-glutamate(1-) | cytosol | 2.6.1.16 | 698737.3.peg.847 | -
Hexosaminidase | N,N-diacetylchitobiose + Water <-> 2 N-acetyl-D-glucosamine | cytosol | 3.2.1.52 | g.3016.peg.1222 or g.3016.peg.1025 | -
Hexokinase (D-Glucosamine:ATP) | ATP + D-Glucosamine -> ADP + D-Glucosamine 6-phosphate + proton | cytosol | 2.7.1.1, 2.7.1.8 | g.3016.peg.1510 | -

Subsystem: Aminosugar metabolism